Cardiolipin Biosynthesis CL(11:0/i-15:0/i-16:0/18:2(9Z,11Z)) (SMP0188073)

Organism: Homo sapiens
Category: Metabolite Pathway / Metabolic

Reactions among these elements:
1. Dihydroxyacetone phosphate + NADH => Glycerol 3-phosphate + NAD; enzyme: Glycerol-3-phosphate dehydrogenase [NAD(+)], cytoplasmic (GPD1)

Proteins:
Glycerol-3-phosphate dehydrogenase [NAD(+)], cytoplasmic (GPD1, P21695); 1-Acyl-sn-glycerol-3-phosphate acyltransferase epsilon (AGPAT5, Q9NUQ2); Phosphatidate cytidylyltransferase 2 (CDS2, O95674); CDP-diacylglycerol--glycerol-3-phosphate 3-phosphatidyltransferase, mitochondrial (PGS1, Q32NB8); Phosphatidylglycerophosphatase and protein-tyrosine phosphatase 1 (PTPMT1, Q8WUK0); Cardiolipin synthase (CRLS1, Q9UJA2); Glycerol-3-phosphate acyltransferase

Genes in the diagram:
GPAM

Metabolites:
CDP-DG(i-16:0/18:2(9Z,11Z)); Coenzyme A; Cytidine monophosphate; Cytidine triphosphate; Dihydroxyacetone phosphate; Glycerol 3-phosphate; Hydrogen Ion; Isopentadecanoyl-CoA; NAD; NADH; PG(16:0/16:0); Phosphate; Pyrophosphate; Undecanoyl-CoA; Water

Description:
Cardiolipin (CL) is an important component of the inner mitochondrial membrane where it constitutes about 20% of the total lipid composition. It is essential for the optimal function of numerous enzymes that are involved in mitochondrial energy metabolism (Wikipedia). Cardiolipin biosynthesis occurs mainly in the mitochondria, but there also exists an alternative synthesis route for CDP-diacylglycerol that takes place in the endoplasmic reticulum. This second route may supplement this pathway. All membrane-localized enzymes are coloured dark green in the image. First, dihydroxyacetone phosphate (or glycerone phosphate) from glycolysis is used by the cytosolic enzyme glycerol-3-phosphate dehydrogenase [NAD(+)] to synthesize sn-glycerol 3-phosphate. Second, the mitochondrial outer membrane enzyme glycerol-3-phosphate acyltransferase esterifies an acyl-group to the sn-1 position of sn-glycerol 3-phosphate to form 1-acyl-sn-glycerol 3-phosphate (lysophosphatidic acid or LPA). Third, the enzyme 1-acyl-sn-glycerol-3-phosphate acyltransferase converts LPA into phosphatidic acid (PA or 1,2-diacyl-sn-glycerol 3-phosphate) by esterifying an acyl-group to the sn-2 position of the glycerol backbone. PA is then transferred to the inner mitochondrial membrane to continue cardiolipin synthesis. Fourth, magnesium-dependent phosphatidate cytidylyltransferase catalyzes the conversion of PA into CDP-diacylglycerol. Fifth, CDP-diacylglycerol--glycerol-3-phosphate 3-phosphatidyltransferase synthesizes phosphatidylglycerophosphate (PGP). Sixth, phosphatidylglycerophosphatase and protein-tyrosine phosphatase dephosphorylates PGP to form phosphatidylglycerol (PG). Last, cardiolipin synthase catalyzes the synthesis of cardiolipin by transferring a phosphatidyl group from a second CDP-diacylglycerol to PG. It requires a divalent metal cation cofactor.

References:
PMID 16678169, PMID 21173190, PMID 22409430, PMID 16460752, PMID 24549054, PMID 7772607, PMID 14702039, PMID 17974005